The Consensus Genome-Scale Metabolic Model of Yeast (hongzhonglu/digital_cell_course), a genome-scale metabolic model of Saccharomyces cerevisiae S288C: subsystems with one or two reactions

Biotin metabolism
1. 8-amino-7-oxononanoate synthase (r_0094)
   H+ + L-alanine + pimeloyl-CoA → 8-amino-7-oxononanoate + CO2 + CoA  (cytoplasm)
   Evidence: PMID 16269718
   Note: model.S(601,77) curated (PR #222)

Cellular response to anaerobic conditions
1. soluble fumarate reductase (r_0455), EC 1.3.1.6
   FADH2 + fumarate ⇌ FAD + H+ + succinate  (cytoplasm)
   Genes: FRD1
   Evidence: PMID 22672422
   Note: model.S(601,351) curated (PR #222)
2. fumarate reductase (FMN) (r_1000), EC 1.3.1.6
   FMNH2 + fumarate ⇌ FMN + H+ + succinate  (cytoplasm)
   Genes: FRD1
   Evidence: PMID 22672422, 12393208
   Note: MetaNetX ID curated (PR #220) | alternative MetaNetX ID MNXR99636 (PR #220) | model.S(601,767) curated (PR #222)

Glycosylphosphatidylinositol (gpi)-anchor biosynthesis
1. GPI-anchor assembly, step 6 (r_0520), EC 2.-.-.-
   6-O-[alpha-D-mannosyl-(1->4)-alpha-D-glucosaminyl]-O-acyl-1-phosphatidyl-1D-myo-inositol + phosphatidylethanolamine backbone ⇌ 6-O-{2-O-[(2-aminoethyl)phosphoryl]-alpha-D-mannosyl-(1->4)-alpha-D-glucosaminyl}-O-acyl-1-phosphatidyl-1D-myo-inositol  (endoplasmic reticulum)
   Genes: MCD4
   Evidence: PMID 11102867
2. GPI-anchor assembly, step 8 (r_0522), EC 2.4.1.-
   6-O-{alpha-D-mannosyl-(1->6)-2-O-[(2-aminoethyl)phosphoryl]-alpha-D-mannosyl-(1->4)-alpha-D-glucosaminyl}-O-acyl-1-phosphatidyl-1D-myo-inositol + dolichyl D-mannosyl phosphate ⇌ 6-O-{alpha-D-mannosyl-(1->2)-alpha-D-mannosyl-(1->6)-2-O-[(2-aminoethyl)phosphoryl]-alpha-D-mannosyl-(1->4)-alpha-D-glucosaminyl}-O-acyl-1-phosphatidyl-1D-myo-inositol  (endoplasmic reticulum)
   Genes: GPI10
   Evidence: PMID 11102867

C5-branched dibasic acid metabolism
1. spontaneous cis-aconitate(3-) to trans-aconitate (r_1008)
   cis-aconitate ⇌ trans-aconitate  (mitochondrion)
   Evidence: PMID 11329290
2. spontaneous cis-aconitate(3-) to trans-aconitate (r_1009)
   cis-aconitate ⇌ trans-aconitate  (cytoplasm)
   Evidence: PMID 11329290

Propanoate metabolism
1. methylglyoxal synthase (r_1936)
   dihydroxyacetone phosphate → methylglyoxal + phosphate  (cytoplasm)

Superoxide metabolism
1. superoxide:superoxide oxidoreductase (r_4190), EC 1.15.1.1
   2 H+ + 2 superoxide → hydrogen peroxide + oxygen  (mitochondrion)
   Genes: SOD2
   Note: added after new annotation (PR #142) | rxnDirection curated (PR #227)
2. superoxide:superoxide oxidoreductase (r_4270), EC 1.15.1.1
   2 H+ + 2 superoxide → hydrogen peroxide + oxygen  (cytoplasm)
   Genes: SOD1
   Note: added after new annotation (PR #142) | rxnDirection curated (PR #227)

Transport [m, v]
1. Zinc transporter YKE4 (r_4195)
   Zn(2+) [mitochondrion] ⇌ Zn(2+) [vacuole]
   Genes: ZRC1 or COT1
   Note: added after new annotation (PR #142)

Taurine and hypotaurine metabolism
1. alkaline phosphatase (r_4351), EC 3.1.3.-
   H2O + cysteamine S-phosphate → phosphate + cysteamine  (cytoplasm)
   Note: added after the Biolog update (PR #149); rhea:37251;cysteamine S-phosphate_P Source
2. Cysteamine:oxygen oxidoreductase (r_4353), EC 1.13.11.19
   oxygen + cysteamine → H+ + hypotaurine  (cytoplasm)
   Note: added after the Biolog update (PR #149); rhea:14409;cysteamine S-phosphate_P Source